A KEGG organism pathway
Organism: Mannheimia haemolytica USDA-ARS-USMARC-185 (Prokaryotes > Bacteria > other Gammaproteobacteria > Mannheimia)
Genes are placed on KEGG's reference pathway by orthology. The organism may not use every step.
Only part of this genome's gene assignments is listed here.

[Genes]
* groL (D648_16310): chaperonin GroEL [K04077; EC 5.6.1.7]

The pathway described above: Integrated stress response (ISR) signaling pathway - Mannheimia haemolytica USDA-ARS-USMARC-185
KEGG pathway mht04156
Class: Cellular Processes > Cell growth and death
